One subsystem of iECD_1391 (pascalaldo/bigg_models_data), a genome-scale metabolic model of an organism or community that the file does not name: 3 reactions and 5 genes.

reaction | equation | compartment | EC | gene rule | PMID
D Galactosamine transport via PEPPyr periplasm | D Galactosamine [periplasm] + Phosphoenolpyruvate [cytosol] → Pyruvate [cytosol] + D Galactosamine 6 phosphate [cytosol] | several | - | ECD_03001 and ECD_03005 and ECD_03006 and ECD_03007 | -
N Acetyl D Galactosamine 6 phosphate isomerase | H2O + D Galactosamine 6 phosphate → D Tagatose 6 phosphate + Ammonium | cytosol | 3.5.99, 5.3.1.- | ECD_03008 | -
D Galactosamine 6 phosphate isomerase | H2O + N Acetyl D galactosamine 6 phosphate → Ammonium + D Galactosamine 6 phosphate | cytosol | - | ECD_03008 | -

Subsystem: Alternate Carbon source